Cardiolipin Biosynthesis CL(8:0/8:0/a-15:0/19:0) (SMP0346228)

Organism: Mus musculus
Category: Metabolite Pathway / Metabolic

Description:
Cardiolipin (CL) is an important component of the inner mitochondrial membrane where it constitutes about 20% of the total lipid composition. It is essential for the optimal function of numerous enzymes that are involved in mitochondrial energy metabolism (Wikipedia). Cardiolipin biosynthesis occurs mainly in the mitochondria, but there also exists an alternative synthesis route for CDP-diacylglycerol that takes place in the endoplasmic reticulum. This second route may supplement this pathway. All membrane-localized enzymes are coloured dark green in the image. First, dihydroxyacetone phosphate (or glycerone phosphate) from glycolysis is used by the cytosolic enzyme glycerol-3-phosphate dehydrogenase [NAD(+)] to synthesize sn-glycerol 3-phosphate. Second, the mitochondrial outer membrane enzyme glycerol-3-phosphate acyltransferase esterifies an acyl-group to the sn-1 position of sn-glycerol 3-phosphate to form 1-acyl-sn-glycerol 3-phosphate (lysophosphatidic acid or LPA). Third, the enzyme 1-acyl-sn-glycerol-3-phosphate acyltransferase converts LPA into phosphatidic acid (PA or 1,2-diacyl-sn-glycerol 3-phosphate) by esterifying an acyl-group to the sn-2 position of the glycerol backbone. PA is then transferred to the inner mitochondrial membrane to continue cardiolipin synthesis. Fourth, magnesium-dependent phosphatidate cytidylyltransferase catalyzes the conversion of PA into CDP-diacylglycerol. Fifth, CDP-diacylglycerol--glycerol-3-phosphate 3-phosphatidyltransferase synthesizes phosphatidylglycerophosphate (PGP). Sixth, phosphatidylglycerophosphatase and protein-tyrosine phosphatase dephosphorylates PGP to form phosphatidylglycerol (PG). Last, cardiolipin synthase catalyzes the synthesis of cardiolipin by transferring a phosphatidyl group from a second CDP-diacylglycerol to PG. It requires a divalent metal cation cofactor.

Reactions among these elements:
1. Dihydroxyacetone phosphate + NADH => Glycerol 3-phosphate + NAD; catalysed by Glycerol-3-phosphate dehydrogenase [NAD(+)], cytoplasmic (Gpd1)
2. Octanoyl-CoA + Glycerol 3-phosphate => Coenzyme A + LysoPA(8:0/0:0); catalysed by Glycerol-3-phosphate acyltransferase (Gpam)
3. LysoPA(8:0/0:0) + Octanoyl-CoA => Coenzyme A + PA(8:0/8:0); catalysed by 1-Acyl-sn-glycerol-3-phosphate acyltransferase epsilon

Proteins:
Glycerol-3-phosphate dehydrogenase [NAD(+)], cytoplasmic (Gpd1, P13707); Glycerol-3-phosphate dehydrogenase [NAD(+)], cytoplasmic (Gpd1, Q5DTS5); 1-Acyl-sn-glycerol-3-phosphate acyltransferase epsilon (Agpat5, Q9D1E8); 1-acyl-sn-glycerol-3-phosphate acyltransferase epsilon (Agpat5, Q8CGN6); Phosphatidate cytidylyltransferase 2 (Cds2, Q99L43); Phosphatidate cytidylyltransferase 2 (Cds2, Q6NSU1); CDP-diacylglycerol--glycerol-3-phosphate 3-phosphatidyltransferase, mitochondrial (Pgs1, Q8BHF7); CDP-diacylglycerol--glycerol-3-phosphate 3-phosphatidyltransferase, mitochondrial (Pgs1, Q8R4R7); Phosphatidylglycerophosphatase and protein-tyrosine phosphatase 1 (Ptpmt1, Q66GT5); Phosphatidylglycerophosphatase and protein-tyrosine phosphatase 1 (Ptpmt1, Q9D622); Glycerol-3-phosphate acyltransferase; Cardiolipin synthase

Genes in the diagram:
Gpam, Crls1

Metabolites:
Coenzyme A; Cytidine monophosphate; Cytidine triphosphate; Dihydroxyacetone phosphate; Glycerol 3-phosphate; Hydrogen Ion; LysoPA(8:0/0:0); NAD; NADH; Octanoyl-CoA; PA(8:0/8:0); PG(16:0/16:0); Phosphate; Pyrophosphate; Water

References:
PMID 3027100, PMID 3755721, PMID 3015943, PMID 1721057, PMID 16682971, PMID 16141072